Carbon fixation pathways in prokaryotes - Rhodopseudomonas sp. P1
KEGG pathway rhoe00720
Organism: Rhodopseudomonas sp. P1 (Prokaryotes > Bacteria > Alphaproteobacteria > Rhodopseudomonas)
Genes are placed on KEGG's reference pathway by orthology. The organism may not use every step.
Only part of this genome's gene assignments is listed here.
Class: Metabolism > Energy metabolism

[Reductive citrate cycle (Arnon-Buchanan cycle) (module M00173, partly present)]
(1) Acetyl-CoA => Pyruvate. Reaction R01196 or R10866.
(2) Pyruvate => Phosphoenolpyruvate. ATP + Pyruvate + Orthophosphate <=> AMP + Phosphoenolpyruvate + Diphosphate (R00206, EC 2.7.9.1). Catalysed by pyruvate, orthophosphate dikinase: ppdK (LRC39_05615).
(3) Phosphoenolpyruvate => Oxaloacetate. Orthophosphate + Oxaloacetate <=> H2O + Phosphoenolpyruvate + CO2 (R00345, EC 4.1.1.31). Catalysed by phosphoenolpyruvate carboxylase: ppc (LRC39_08885).
(4) Oxaloacetate => (S)-Malate. (S)-Malate + NAD+ <=> Oxaloacetate + NADH + H+ (R00342, EC 1.1.1.37). Catalysed by malate dehydrogenase: mdh (LRC39_00955).
(5) (S)-Malate <=> Fumarate. (S)-Malate <=> Fumarate + H2O (R01082, EC 4.2.1.2). Catalysed by fumarate hydratase, class II: fumC (LRC39_17945).
(6) Fumarate <=> Succinate. Quinone + Succinate <=> Hydroquinone + Fumarate (R02164, EC 1.3.5.1). Catalysed by succinate dehydrogenase flavoprotein subunit: sdhA (LRC39_01100); succinate dehydrogenase membrane anchor subunit: sdhD (LRC39_01105).
(7) Succinate => Succinyl-CoA. ATP + Succinate + CoA <=> ADP + Orthophosphate + Succinyl-CoA (R00405, EC 6.2.1.5). Catalysed by succinyl-CoA synthetase alpha subunit: sucD (LRC39_00945); succinyl-CoA synthetase beta subunit: sucC (LRC39_00950).
(8) Succinyl-CoA => 2-Oxoglutarate. Reaction R01197.
(9) 2-Oxoglutarate => Isocitrate. Reaction R00267.
(10) Isocitrate => cis-Aconitate. Isocitrate <=> cis-Aconitate + H2O (R01900, EC 4.2.1.3). Catalysed by aconitate hydratase A / 2-methylisocitrate dehydratase: acnA (LRC39_01005).
(11) cis-Aconitate => Citrate. Citrate <=> cis-Aconitate + H2O (R01325, EC 4.2.1.3). Catalysed by aconitate hydratase A / 2-methylisocitrate dehydratase: acnA.
(12) Citrate => (3S)-Citryl-CoA. Reaction R01322.
(13) (3S)-Citryl-CoA => Oxaloacetate + Acetyl-CoA. Reaction R00354.

[Further reactions]
* Acetyl-CoA => Malonyl-CoA. ATP + Acetyl-CoA + HCO3- <=> ADP + Orthophosphate + Malonyl-CoA (R00742, EC 6.4.1.2). Catalysed by acetyl-CoA carboxylase, biotin carboxylase subunit: accC (LRC39_12445); acetyl-CoA carboxylase carboxyl transferase subunit beta: accD (LRC39_00380); acetyl-CoA carboxylase biotin carboxyl carrier protein: accB (LRC39_12450).
* Acetoacetyl-CoA => Acetyl-CoA. 2 Acetyl-CoA <=> CoA + Acetoacetyl-CoA (R00238, EC 2.3.1.9). Catalysed by acetyl-CoA C-acetyltransferase: LRC39_16395.
* 10-Formyltetrahydrofolate => 5,10-Methenyltetrahydrofolate. 5,10-Methenyltetrahydrofolate + H2O <=> 10-Formyltetrahydrofolate + H+ (R01655, EC 3.5.4.9). Catalysed by methylenetetrahydrofolate dehydrogenase (NADP+) / methenyltetrahydrofolate cyclohydrolase: folD (LRC39_02115).
* 5,10-Methenyltetrahydrofolate => 5,10-Methylenetetrahydrofolate. 5,10-Methylenetetrahydrofolate + NADP+ <=> 5,10-Methenyltetrahydrofolate + NADPH (R01220, EC 1.5.1.5). Catalysed by methylenetetrahydrofolate dehydrogenase (NADP+) / methenyltetrahydrofolate cyclohydrolase: folD.
* 5,10-Methylenetetrahydrofolate => 5-Methyltetrahydrofolate. 5-Methyltetrahydrofolate + NAD+ <=> 5,10-Methylenetetrahydrofolate + NADH + H+ (R07168, EC 1.5.1.54). Catalysed by methylenetetrahydrofolate reductase (NADH): metF (LRC39_18995).
